# Cardiolipin Biosynthesis CL(a-13:0/i-14:0/a-25:0/i-18:0)[rac] (PW398127)

Organism: Homo sapiens
Category: Metabolic

## Reactions among these elements
1. Dihydroxyacetone phosphate + NADH => Glycerol 3-phosphate + NAD; enzyme: Glycerol-3-phosphate dehydrogenase [NAD(+)], cytoplasmic (GPD1)
2. Anteisotridecanoyl-CoA + Glycerol 3-phosphate => Coenzyme A + LysoPA(a-13:0/0:0); enzyme: Glycerol-3-phosphate acyltransferase (GPAM)
3. LysoPA(a-13:0/0:0) + Isotetradecanoyl-CoA => PA(a-13:0/i-14:0) + Coenzyme A; enzyme: 1-Acyl-sn-glycerol-3-phosphate acyltransferase epsilon (AGPAT5)
4. Cytidine triphosphate + PA(a-13:0/i-14:0) => Pyrophosphate + CDP-DG(a-13:0/i-14:0); enzyme: Phosphatidate cytidylyltransferase 2 (CDS2)
5. CDP-DG(a-13:0/i-14:0) + Glycerol 3-phosphate => PGP(a-13:0/i-14:0) + Cytidine monophosphate; enzyme: CDP-diacylglycerol--glycerol-3-phosphate 3-phosphatidyltransferase, mitochondrial (PGS1)

## Proteins
Glycerol-3-phosphate dehydrogenase [NAD(+)], cytoplasmic (GPD1, P21695); 1-Acyl-sn-glycerol-3-phosphate acyltransferase epsilon (AGPAT5, Q9NUQ2); Phosphatidate cytidylyltransferase 2 (CDS2, O95674); CDP-diacylglycerol--glycerol-3-phosphate 3-phosphatidyltransferase, mitochondrial (PGS1, Q32NB8); Phosphatidylglycerophosphatase and protein-tyrosine phosphatase 1 (PTPMT1, Q8WUK0); Cardiolipin synthase (CRLS1, Q9UJA2); Glycerol-3-phosphate acyltransferase

## Genes in the diagram
GPAM

## Metabolites
Anteisotridecanoyl-CoA; CDP-DG(a-13:0/i-14:0); CDP-DG(a-25:0/i-18:0); Coenzyme A; Cytidine monophosphate; Cytidine triphosphate; Dihydroxyacetone phosphate; Glycerol 3-phosphate; Hydrogen Ion; Isotetradecanoyl-CoA; LysoPA(a-13:0/0:0); NAD; NADH; PA(a-13:0/i-14:0); PG(16:0/16:0); PGP(a-13:0/i-14:0); Phosphate; Pyrophosphate; Water

## Summary
Cardiolipin (CL) is an important component of the inner mitochondrial membrane where it constitutes about 20% of the total lipid composition. It is essential for the optimal function of numerous enzymes that are involved in mitochondrial energy metabolism (Wikipedia). Cardiolipin biosynthesis occurs mainly in the mitochondria, but there also exists an alternative synthesis route for CDP-diacylglycerol that takes place in the endoplasmic reticulum. This second route may supplement this pathway. All membrane-localized enzymes are coloured dark green in the image. First, dihydroxyacetone phosphate (or glycerone phosphate) from glycolysis is used by the cytosolic enzyme glycerol-3-phosphate dehydrogenase [NAD(+)] to synthesize sn-glycerol 3-phosphate. Second, the mitochondrial outer membrane enzyme glycerol-3-phosphate acyltransferase esterifies an acyl-group to the sn-1 position of sn-glycerol 3-phosphate to form 1-acyl-sn-glycerol 3-phosphate (lysophosphatidic acid or LPA). Third, the enzyme 1-acyl-sn-glycerol-3-phosphate acyltransferase converts LPA into phosphatidic acid (PA or 1,2-diacyl-sn-glycerol 3-phosphate) by esterifying an acyl-group to the sn-2 position of the glycerol backbone. PA is then transferred to the inner mitochondrial membrane to continue cardiolipin synthesis. Fourth, magnesium-dependent phosphatidate cytidylyltransferase catalyzes the conversion of PA into CDP-diacylglycerol. Fifth, CDP-diacylglycerol--glycerol-3-phosphate 3-phosphatidyltransferase synthesizes phosphatidylglycerophosphate (PGP). Sixth, phosphatidylglycerophosphatase and protein-tyrosine phosphatase dephosphorylates PGP to form phosphatidylglycerol (PG). Last, cardiolipin synthase catalyzes the synthesis of cardiolipin by transferring a phosphatidyl group from a second CDP-diacylglycerol to PG. It requires a divalent metal cation cofactor.

## References
PMID 16678169, PMID 21173190, PMID 22409430, PMID 18238778, PMID 16460752